488.146 (emmamglass/PATHGENN): Thiamine metabolism
Organism: Neisseria mucosa
8 reactions and 9 genes.
The model file names no subsystems; reactions are grouped by the subsystem or pathway that their identifiers have in BiGG, VMH, KEGG or MetaCyc, so a group may be only a fragment of its pathway.
The model names genes by KEGG entries, such as agl:PYTT_2348. These are probably homologs, not this organism's own genes.

1. Hydroxymethylpyrimidine Kinase (Phosphorylating), EC 2.7.1.49
   Toxopyrimidine + ATP <=> ADP + H+ + 4-Amino-5-phosphomethyl-2-methylpyrimidine  (cytosol)
   Genes: agl:PYTT_2348 or nfv:FAH67_07620

2. Hydroxymethylpyrimidine Phosphokinase, EC 2.7.4.7
   4-Amino-5-phosphomethyl-2-methylpyrimidine + ATP <=> ADP + 4-Amino-2-methyl-5-diphosphomethylpyrimidine  (cytosol)
   Genes: agl:PYTT_2348 or nfv:FAH67_07620

3. Tmp-Ppase, EC 2.5.1.3
   4-Methyl-5--2-phosphoethyl-thiazole + 4-Amino-2-methyl-5-diphosphomethylpyrimidine + H+ <=> PPi + Thiamine phosphate  (cytosol)
   Genes: nsf:FAH66_07735

4. Rxnqt-4191.D, EC 3.1.3.-, 3.1.3.100, 3.1.3.2
   Thiamine phosphate + H2O => Phosphate + H+ + Thiamin  (cytosol)
   Genes: arp:NIES39_C04870 or psuu:Psuf_007680 or nsf:FAH66_09430

5. Thiamin Diphosphate Phosphohydrolase, EC 3.6.1.15
   TPP + H2O <=> Phosphate + H+ + Thiamine phosphate  (cytosol)
   Genes: arp:NIES39_C04870 or psuu:Psuf_007680 or nsf:FAH66_09430

6. ATP:thiamin-phosphate phosphotransferase, EC 2.7.4.16
   ATP + Thiamine phosphate => ADP + TPP  (cytosol)
   Genes: nsf:FAH66_06610

7. glycine oxidase, EC 1.4.3.19
   Glycine => Iminoglycine + 2 H+  (cytosol)
   Genes: nfv:FAH67_08230

8. 1-Deoxy-D-Xylulose-5-Phosphate Synthase, EC 2.2.1.7
   Pyruvate + H+ + Glyceraldehyde3-phosphate => CO2 + 1-deoxy-D-xylulose5-phosphate  (cytosol)
   Genes: nsf:FAH66_00045